AGORA2 Staphylococcus aureus subsp aureus CIGC340D: Vitamin B12 metabolism
Organism: Staphylococcus aureus subsp aureus CIGC340D
11 reactions and 3 genes.

1. Cobinamide adenyltransferase, EC 2.5.1.17
   ATP + Cobinamide + H+ <-> Adenosyl cobinamide + triphosphate(5-)  (cytosol)

2. Adenosyl cobinamide kinase, EC 2.7.1.156
   Adenosyl cobinamide + ATP -> Adenosyl cobinamide phosphate + ADP + H+  (cytosol)

3. Adenosyl cobinamide phosphate guanyltransferase, EC 2.7.1.156
   Adenosyl cobinamide phosphate + GTP + H+ -> Adenosine-GDP-cobinamide + Diphosphate  (cytosol)

4. Adenosylcobalamin 5-phosphate synthase, EC 3.1.3.73
   Adenosine-GDP-cobinamide + N1-(alpha-D-ribosyl)-5,6-dimethylbenzimidazole -> Adenosylcobalamin + GMP + H+  (cytosol)

5. cob(I)alamin adenosyltransferase, EC 2.5.1.17
   ATP + Cob(I)alamin + H+ <-> Adenosylcobalamin + triphosphate(5-)  (cytosol)

6. Oxygen Independent coproporphyrinogen-III oxidase, EC 1.3.99.22
   2 S-Adenosyl-L-methionine + Coproporphyrinogen III -> 2 CO2 + 2 5-Deoxyadenosine + 2 L-methionine + Protoporphyrinogen IX  (cytosol)

7. alpha-ribazole 5-phosphate phosphatase, EC 3.1.3.-
   N1-(5-Phospho-alpha-D-ribosyl)-5,6-dimethylbenzimidazole + H2O -> phosphate + N1-(alpha-D-ribosyl)-5,6-dimethylbenzimidazole  (cytosol)

8. S adenosyl L methionine uroporphyrinogen III C methyltransferase
   S-Adenosyl-L-methionine + Uroporphyrinogen III <-> S-Adenosyl-L-homocysteine + H+ + Precorrin 1  (cytosol)
   Genes: DH43_RS05360

9. S adenosyl L methionine precorrin 1 C methyltransferase
   S-Adenosyl-L-methionine + Precorrin 1 <-> S-Adenosyl-L-homocysteine + dihydrosirohydrochlorin  (cytosol)
   Genes: DH43_RS05360

10. sirohydrochlorin dehydrogenase (NAD), EC 1.3.1.76, 2.1.1.107
   dihydrosirohydrochlorin + NAD+ -> H+ + NADH + sirohydrochlorin  (cytosol)
   Genes: 931455.3.264_2.peg or 931455.3.480_1.peg

11. sirohydrochlorin ferrochelatase, EC 2.1.1.107, 1.3.1.76, 4.99.1.4
   Fe2+ + sirohydrochlorin -> 3 H+ + Siroheme  (cytosol)